One subsystem of Path2Models BMID000000140433, a genome-scale metabolic model of Brachyspira pilosicoli (strain ATCC BAA-1826 / 95/1000): 5 reactions and 10 genes.
The model assigns no subsystems; reactions are grouped by the KEGG pathway of their KEGG reaction, so a group may be only a fragment of its pathway. Arrows are two-way because the pipeline did not curate directions.

- H2O + L-alanine zwitterion + NAD(+) <-> H(+) + NADH(2-) + NH4(+) + pyruvate in the intracellular. L-Alanine:NAD+ oxidoreductase (deaminating) (EC 1.4.1.1), encoded by ald [BP951000_0036] or MetaCyc_GHZ5_35_MONOMER.
- H2O + NAD(+) + L-glutamate <-> H(+) + NADH(2-) + NH4(+) + 2-oxoglutarate in the intracellular. L-glutamate:NAD+ oxidoreductase (deaminating) (EC 1.4.1.2, 1.4.1.3, 1.4.1.4), encoded by gdhA [BP951000_1312] or BP951000_RS01290 [BP951000_0265] or gltA [BP951000_0445].
- CoA + acetyl phosphate(2-) <-> acetyl-CoA(4-) + phosphate in the intracellular. acetyl-CoA:phosphate acetyltransferase (EC 2.3.1.8), encoded by pta [BP951000_2183] or MetaCyc_GHZ5_2180_MONOMER.
- taurine + (5-L-Glutamyl)-peptide <-> a peptide + 5-Glutamyl-taurine in the intracellular. (5-L-glutamyl)-peptide:taurine 5-glutamyltransferase (EC 2.3.2.2), encoded by BP951000_RS01285 [BP951000_0264].
- acetyl phosphate(2-) + ADP <-> acetate + ATP in the intracellular. ATP:acetate phosphotransferase (EC 2.7.2.1, 2.7.2.15), encoded by BP951000_RS00380 [BP951000_0076] or MetaCyc_GHZ5_75_MONOMER.

Genes: ald, MetaCyc_GHZ5_35_MONOMER, pta, MetaCyc_GHZ5_2180_MONOMER, BP951000_RS01285, BP951000_RS00380, MetaCyc_GHZ5_75_MONOMER, gdhA, BP951000_RS01290, gltA

Subsystem: Taurine and hypotaurine metabolism